Butanoate metabolism in Bacillus cereus VD118
Subsystem of AGORA2 Bacillus cereus VD118, a genome-scale metabolic model of Bacillus cereus VD118, version 2.01. It holds 14 reactions and 21 genes.

1. 2-hydroxyglutarate dehydrogenase (2HYDOGDH), EC 1.1.99.2
   2-Oxoglutarate + H+ + NADH ⇌ 2-hydroxyglutarate + NAD+  (cytosol)
   Genes: WP_016104291.1

2. Acetyl-CoA:acetoacetyl-CoA transferase, reversible (ACACCTr), EC 2.8.3.8
   Acetoacetyl-CoA + Acetate ⇌ Acetoacetate + Acetyl-CoA  (cytosol)
   Genes: IIQ_RS11900 and IIQ_RS11905

3. (R)-3-Hydroxybutanoate:NAD+ oxidoreductase (BDH), EC 1.1.1.30
   (R)-3-hydroxybutyrate + NAD+ ⇌ Acetoacetate + H+ + NADH  (cytosol)
   Genes: IIQ_RS21245 or WP_016106073.1

4. acetoin dehydrogenase complex (ACTNDH), EC 2.3.1.190
   (R)-Acetoin + CoA + NAD+ ⇌ Acetaldehyde + Acetyl-CoA + H+ + NADH  (cytosol)

5. Acetyl-CoA:butyrate-CoA transferase, reversible (BUTCTr), EC 2.8.3.8
   Acetate + Butanoyl-CoA ⇌ Acetyl-CoA + Butyrate  (cytosol)
   Genes: IIQ_RS11900 and IIQ_RS11905

6. Butyrate kinase, reversible (BUTKr), EC 2.7.2.7
   ATP + Butyrate ⇌ ADP + Butanoyl phosphate  (cytosol)
   Genes: IIQ_RS21895 or WP_016106122.1

7. R R butanediol dehydrogenase (BTDD_RR), EC 1.1.1.4
   R R 2 3 Butanediol + NAD+ ⇌ (R)-Acetoin + H+ + NADH  (cytosol)
   Genes: IIQ_RS02685

8. Hydroxymethylglutaryl-CoA lyase (HMGL), EC 4.1.3.4
   Hydroxymethylglutaryl-CoA → Acetoacetate + Acetyl-CoA  (cytosol)
   Genes: IIQ_RS12890 or WP_016104903.1

9. acetoacetyl-CoA reductase reversible (PHPB2i)
   Acetoacetyl-CoA + H+ + NADPH → (S)-3-hydroxybutanoyl-CoA(4-) + NADP+  (cytosol)
   Genes: (IIQ_RS27605 or WP_016106724.1 or IIQ_RS15260) or (WP_016106724.1 or IIQ_RS15260 or IIQ_RS27605)

10. (S,S)-Butane-2,3-diol:NAD+ oxidoreductase (SBTDOX), EC 1.1.1.76
   (S,S)-2,3-Butanediol + NAD+ ⇌ (S)-Acetoin + H+ + NADH  (cytosol)
   Genes: IIQ_RS02685

11. succinate-semialdehyde dehydrogenase (NAD), reversible (SSALxr), EC 1.2.1.16, 1.2.1.24
   H2O + NAD+ + Succinic semialdehyde ⇌ 2 H+ + NADH + Succinate  (cytosol)
   Genes: WP_016105568.1

12. succinate-semialdehyde dehydrogenase (NADP), reversible (SSALyr), EC 1.2.1.16
   H2O + NADP+ + Succinic semialdehyde ⇌ 2 H+ + NADPH + Succinate  (cytosol)
   Genes: WP_016104755.1

13. acyl-CoA dehydrogenase (butanoyl-CoA) (ACOAD1), EC 1.3.8.1
   crotonoyl-CoA(4-) + H+ + NADH ⇌ Butanoyl-CoA + NAD+  (cytosol)
   Genes: IIQ_RS26085 or IIQ_RS27595 or IIQ_RS15610 or IIQ_RS27600 or IIQ_RS12120

14. acyl-CoA dehydrogenase (butanoyl-CoA) (ACOAD1fi)
   Butanoyl-CoA + FAD → crotonoyl-CoA(4-) + FADH2  (cytosol)
   Genes: IIQ_RS12875

Genes: WP_016104291.1, IIQ_RS11900, IIQ_RS11905, IIQ_RS26085, IIQ_RS27595, IIQ_RS15610, IIQ_RS27600, IIQ_RS12120, IIQ_RS12875, IIQ_RS21245, WP_016106073.1, IIQ_RS02685, IIQ_RS21895, WP_016106122.1, IIQ_RS12890, WP_016104903.1, IIQ_RS27605, WP_016106724.1, IIQ_RS15260, WP_016105568.1, WP_016104755.1